One subsystem of Lactobacillus plantarum strain NL42 (Tjmoutinho/Lactobacillus), a genome-scale metabolic model of Lactiplantibacillus plantarum: 16 reactions and 17 genes.
The model file names no subsystems; reactions are grouped by the subsystem or pathway that their identifiers have in BiGG, VMH, KEGG or MetaCyc, so a group may be only a fragment of its pathway.

1. acetyl-CoA:L-serine O-acetyltransferase, EC 2.3.1.30
   Acetyl-CoA + L-Serine -> CoA + O-Acetyl-L-serine  (cytosol)
   Genes: 1590_._146_._peg_._239

2. Methylthioadenosine methylthioribohydrolase, EC 3.2.2.16, 3.2.2.9
   H2O + 5-Methylthioadenosine <-> Adenine + 5-Methylthio-D-ribose  (cytosol)
   Genes: 1590_._146_._peg_._1872 and 1590_._146_._peg_._1872

3. S-Adenosyl-L-homocysteine homocysteinylribohydrolase, EC 3.2.2.9
   H2O + S-Adenosyl-homocysteine <-> Adenine + S-Ribosylhomocysteine  (cytosol)
   Genes: 1590_._146_._peg_._1872 and 1590_._146_._peg_._1872

4. L-Cysteine hydrogen-sulfide-lyase (deaminating; pyruvate-forming), EC 4.1.99.1, 4.4.1.1, 4.4.1.28
   H2O + L-Cysteine -> NH3 + Pyruvate + H+ + H2S  (cytosol)
   Genes: 1590_._146_._peg_._240

5. O4-succinyl-L-homoserine:hydrogen sulfide S-(3-amino-3-carboxypropyl)transferase, EC 2.5.1.-, 2.5.1.48
   H2S + O-Succinyl-L-homoserine -> Succinate + Homocysteine  (cytosol)
   Genes: 1590_._146_._peg_._2195

6. S-Adenosyl-L-methionine:L-homocysteine S-methyltransferase, EC 2.1.1.10
   S-Adenosyl-L-methionine + Homocysteine -> S-Adenosyl-homocysteine + L-Methionine + H+  (cytosol)
   Genes: 1590_._146_._peg_._1058

7. 5-Methyltetrahydropteroyltri-L-glutamate:L-homocysteine S-methyltransferase, EC 2.1.1.14
   Homocysteine + 5-Methyltetrahydropteroyltri-L-glutamate <-> L-Methionine + Tetrahydropteroyltri-L-glutamate  (cytosol)
   Genes: 1590_._146_._peg_._1122 or 1590_._146_._peg_._1587

8. ATP:L-methionine S-adenosyltransferase, EC 2.5.1.6
   H2O + ATP + L-Methionine -> Phosphate + PPi + S-Adenosyl-L-methionine + H+  (cytosol)
   Genes: 1590_._146_._peg_._1061

9. 2-keto-4-methylthiobutyrate transamination, EC 2.6.1.5, 2.6.1.57
   L-Glutamate + 4-methylthio 2-oxobutyrate <-> 2-Oxoglutarate + L-Methionine  (cytosol)
   Genes: 1590_._146_._peg_._325

10. O-acetyl-L-homoserine:hydrogen sulfide S-(3-amino-3-carboxypropyl)transferase, EC 2.5.1.49, 4.2.99.10
   H2S + O-Acetyl-L-homoserine -> Acetate + Homocysteine  (cytosol)
   Genes: 1590_._146_._peg_._2195

11. O-Acetyl-L-homoserine succinate-lyase (adding cysteine), EC 2.5.1.48
   L-Cysteine + O-Acetyl-L-homoserine <-> Acetate + H+ + Cystathionine  (cytosol)
   Genes: 1590_._146_._peg_._2265

12. Acetyl-CoA:L-homoserine O-acetyltransferase, EC 2.3.1.31
   Acetyl-CoA + L-Homoserine -> CoA + O-Acetyl-L-homoserine  (cytosol)
   Genes: 1590_._146_._peg_._433

13. O-acetyl-L-homoserine acetate-lyase (L-homocysteine forming)
   H2S2O3 + O-Acetyl-L-homoserine + trdrd -> Acetate + H+ + Sulfite + Homocysteine + trdox  (cytosol)
   Genes: 1590_._146_._peg_._2195

14. 3-Mercaptolactate:NAD+ oxidoreductase, EC 1.1.1.27
   NAD + 3-Mercaptolactate <-> NADH + H+ + Mercaptopyruvate  (cytosol)
   Genes: 1590_._146_._peg_._1017 or 1590_._146_._peg_._2033 or 1590_._146_._peg_._334 or 1590_._146_._peg_._440 or 1590_._146_._peg_._880

15. Succinyl-CoA:L-homoserine O-succinyltransferase, EC 2.3.1.46
   Succinyl-CoA + L-Homoserine -> CoA + O-Succinyl-L-homoserine  (cytosol)
   Genes: 1590_._146_._peg_._2196

16. O-Succinyl-L-homoserine succinate-lyase (deaminating; 2-oxobutanoate-forming), EC 2.5.1.48, 4.3.1.-
   H2O + O-Succinyl-L-homoserine -> NH3 + Succinate + H+ + 2-Oxobutyrate  (cytosol)
   Genes: 1590_._146_._peg_._2265

Genes: 1590_._146_._peg_._239, 1590_._146_._peg_._1872, 1590_._146_._peg_._1058, 1590_._146_._peg_._2195, 1590_._146_._peg_._1122, 1590_._146_._peg_._1587, 1590_._146_._peg_._240, 1590_._146_._peg_._1061, 1590_._146_._peg_._2265, 1590_._146_._peg_._433, 1590_._146_._peg_._1017, 1590_._146_._peg_._2033, 1590_._146_._peg_._334, 1590_._146_._peg_._440, 1590_._146_._peg_._880, 1590_._146_._peg_._325, 1590_._146_._peg_._2196

Subsystem: Cysteine and methionine metabolism